One carbon pool by folate in Latilactobacillus curvatus
Subsystem of Latilactobacillus_curvatus_ELA214061_testmultiplegenomes (TheMEMOLab/SalmonMicrobialGenomeAtlas_SMGA), a genome-scale metabolic model of Latilactobacillus curvatus. It holds 9 reactions and 6 genes.
The model file names no subsystems; reactions are grouped by the subsystem or pathway that their identifiers have in BiGG, VMH, KEGG or MetaCyc, so a group may be only a fragment of its pathway.

- NADP+ + 5,6,7,8-Tetrahydrofolate <-> H+ + NADPH + 7,8-Dihydrofolate in the cytosol. 5 6 7 8 tetrahydrofolate NADP plus oxidoreductase (EC 1.5.1.3), encoded by Latilactobacillus_curvatus_ELA214061__testmultiplegenomes.RAST.CDS.663.
- NADP+ + 7,8-Dihydrofolate <-> H+ + NADPH + Folate in the cytosol. dihydrofolate NADP plus oxidoreductase (EC 1.5.1.3), encoded by Latilactobacillus_curvatus_ELA214061__testmultiplegenomes.RAST.CDS.663.
- ATP + Formate + 5,6,7,8-Tetrahydrofolate -> ADP + Phosphate + 10-Formyltetrahydrofolate in the cytosol. Formate tetrahydrofolate ligase ADP forming (EC 6.3.4.3), encoded by Latilactobacillus_curvatus_ELA214061__testmultiplegenomes.RAST.CDS.717.
- H2O + 5,10-Methenyltetrahydrofolate <-> H+ + 10-Formyltetrahydrofolate in the cytosol. 5 10 Methenyltetrahydrofolate 5 hydrolase decyclizing (EC 3.5.4.9), encoded by Latilactobacillus_curvatus_ELA214061__testmultiplegenomes.RAST.CDS.154.
- NADP+ + 5,10-Methylenetetrahydrofolate <-> NADPH + 5,10-Methenyltetrahydrofolate in the cytosol. 5 10 methylenetetrahydrofolate NADP plus oxidoreductase (EC 1.5.1.5), encoded by Latilactobacillus_curvatus_ELA214061__testmultiplegenomes.RAST.CDS.154.
- H2O + 5,10-Methenyltetrahydrofolate <-> H+ + 5-Formyltetrahydrofolate in the cytosol. S Aminomethyldihydrolipoylprotein 6S tetrahydrofolate aminomethyltransferase ammonia forming (EC 2.1.2.10), encoded by Latilactobacillus_curvatus_ELA214061__testmultiplegenomes.RAST.CDS.354.
- ATP + 5-Formyltetrahydrofolate -> ADP + Phosphate + 5,10-Methenyltetrahydrofolate in the cytosol. 5 Formyltetrahydrofolate cyclo ligase ADP forming (EC 6.3.3.2), encoded by Latilactobacillus_curvatus_ELA214061__testmultiplegenomes.RAST.CDS.575.
- 2 H+ + 5,6,7,8-Tetrahydrofolate + N2-Formyl-N1-(5-phospho-D-ribosyl)glycinamide <-> H2O + 5,10-Methenyltetrahydrofolate + N1-(5-Phospho-D-ribosyl)glycinamide in the cytosol. R04326 (EC 2.1.2.2), encoded by Latilactobacillus_curvatus_ELA214061__testmultiplegenomes.RAST.CDS.166.
- H+ + NADH + 5,10-Methylenetetrahydrofolate -> NAD+ + 5-Methyltetrahydrofolate in the cytosol. 5 methyltetrahydrofolate NAD plus oxidoreductase (EC 1.5.1.20), encoded by unknown gene.

Genes: Latilactobacillus_curvatus_ELA214061__testmultiplegenomes.RAST.CDS.663, Latilactobacillus_curvatus_ELA214061__testmultiplegenomes.RAST.CDS.717, Latilactobacillus_curvatus_ELA214061__testmultiplegenomes.RAST.CDS.154, Latilactobacillus_curvatus_ELA214061__testmultiplegenomes.RAST.CDS.354, Latilactobacillus_curvatus_ELA214061__testmultiplegenomes.RAST.CDS.575, Latilactobacillus_curvatus_ELA214061__testmultiplegenomes.RAST.CDS.166